One subsystem of P. pastoris model iMT1026 v3 (bcoltman/Kphaffii_NearZero), a genome-scale metabolic model of Komagataella phaffii GS115: 15 reactions and 14 genes.

reaction | equation | compartment | EC | gene rule | PMID
2-dehydropantoate 2-reductase, mitochondrial | H+ + NADPH + 2-Dehydropantoate -> NADP + (R)-Pantoate | mitochondria | 1.1.1.169 | PAS_chr1-1_0432 | -
poylamine oxidase | H2O + Oxygen + N1-Acetylspermine -> H2O2 + 3-Aminopropanal + N1-Acetylspermidine | cytosol | 1.5.3.11 | PAS_chr3_0922 | -
polyamine oxidase | H2O + Oxygen + N1-Acetylspermidine -> H2O2 + 3-Aminopropanal + N-Acetylputrescine | cytosol | 1.5.3.11 | PAS_chr3_0922 | -
aldehyde dehydrogenase (3-aminopropanal, NAD) | H2O + NAD+ + 3-Aminopropanal -> 2 H+ + NADH + beta-Alanine | cytosol | 1.2.1.3 | PAS_chr2-1_0453 | -
pantothenate synthase | ATP + beta-Alanine + (R)-Pantoate -> Diphosphate + H+ + AMP + (R)-Pantothenate | cytosol | 6.3.2.1 | PAS_chr1-4_0198 | -
pantothenate kinase | ATP + (R)-Pantothenate -> H+ + ADP + D-4'-Phosphopantothenate | cytosol | 2.7.1.33 | PAS_chr1-1_0324 | -
phosphopantothenate-cysteine ligase | CTP + L-Cysteine + D-4'-Phosphopantothenate -> Diphosphate + H+ + CMP + N-((R)-4-Phosphopantothenoyl)-L-cysteine | cytosol | 6.3.2.5 | PAS_chr2-2_0204 | -
phosphopantothenoylcysteine decarboxylase | H+ + N-((R)-4-Phosphopantothenoyl)-L-cysteine -> CO2 + Pantetheine 4'-phosphate | cytosol | 4.1.1.36 | PAS_chr2-1_0871 or PAS_chr3_1031 | -
pantetheine-phosphate adenylyltransferase | H+ + ATP + Pantetheine 4'-phosphate -> Diphosphate + Dephospho-CoA | cytosol | 3.6.1.9 | PAS_chr4_0023 | -
dephospho-CoA kinase | ATP + Dephospho-CoA -> H+ + ADP + CoA | cytosol | 2.7.1.24 | PAS_chr4_0477 | -
biotin synthase | Dethiobiotin + Sulfur <-> 2 H+ + Biotin | cytosol | 2.8.1.6 | PAS_chr1-3_0052 | -
biotin-[acetyl-CoA-carboxylase] ligase | H+ + ATP + Biotin -> Diphosphate + Biotinyl-5'-AMP | cytosol | 6.2.1.11, 6.3.4.9, 6.3.4.10, 6.3.4.11 | PAS_chr3_0569 | -
3-methyl-2-oxobutanoate hydroxymethyltransferase | H2O + 5,10-Methylenetetrahydrofolate + 3-Methyl-2-oxobutanoate -> Tetrahydrofolate + 2-Dehydropantoate | cytosol | 2.1.2.11 | PAS_chr3_1012 | -
2-dehydropantoate 2-reductase | H+ + NADPH + 2-Dehydropantoate -> NADP + (R)-Pantoate | cytosol | 1.1.1.169 | PAS_chr4_0968 | -
poylamine oxidase | H2O + Oxygen + Spermine -> H2O2 + 3-Aminopropanal + Spermidine | cytosol | 1.5.3.16 | PAS_chr3_0922 | -

Genes: PAS_chr1-1_0432, PAS_chr3_0922, PAS_chr2-2_0204, PAS_chr3_0569, PAS_chr1-3_0052, PAS_chr4_0477, PAS_chr4_0968, PAS_chr3_1012, PAS_chr1-4_0198, PAS_chr1-1_0324, PAS_chr2-1_0871, PAS_chr3_1031, PAS_chr4_0023, PAS_chr2-1_0453

Subsystem: Pantothenate and CoA Biosynthesis